AGORA2 Eggerthella sp YY7918: Glutamate metabolism
Organism: Eggerthella sp YY7918
8 reactions and 10 genes.

reaction | equation | compartment | EC | gene rule | PMID
GLUR: glutamate racemase | D-Glutamate ⇌ L-glutamate | cytosol | 5.1.1.3 | 502558.4.1791.peg | -
GLNS: Glutamine Synthetase | ATP + L-glutamate + Ammonium → ADP + L-glutamine + H+ + phosphate | cytosol | 6.3.1.2 | 502558.4.1870_18.peg or 502558.4.1876_19.peg or 502558.4.2204_19.peg | -
GLUOX: L-Glutamate:NADP+ oxidoreductase (transaminating) | 2 L-glutamate + NADP+ ⇌ 2-Oxoglutarate + L-glutamine + H+ + NADPH | cytosol | 1.4.1.13 | 502558.6.peg.2402 and 502558.6.peg.1902 | -
GLUDy: glutamate dehydrogenase (NADP) | L-glutamate + H2O + NADP+ ⇌ 2-Oxoglutarate + H+ + NADPH + Ammonium | cytosol | 1.4.1.4 | 502558.4.1176_8.peg | -
GLUSx: glutamate synthase (NADH2) | 2-Oxoglutarate + L-glutamine + H+ + NADH → 2 L-glutamate + NAD+ | cytosol | 1.4.1.13 | 502558.4.1872_1.peg or 502558.4.2359_2.peg | -
GLUDC: Glutamate Decarboxylase | L-glutamate + H+ → 4-Aminobutanoate + CO2 | cytosol | 4.1.1.15 | 502558.6.peg.143 | -
GLUSy: glutamate synthase (NADPH) | 2-Oxoglutarate + L-glutamine + H+ + NADPH → 2 L-glutamate + NADP+ | cytosol | 1.4.1.13 | 502558.6.peg.1902 or 502558.6.peg.2402 | -
P5CD: 1-pyrroline-5-carboxylate dehydrogenase | 1-Pyrroline-5-carboxylate + 2 H2O + NAD+ → L-glutamate + H+ + NADH | cytosol | 1.5.1.12 | - | -